output_orthofinder_from_IAI1 (PaulineGHG/aucomana): 3,8-divinyl-chlorophyllide a biosynthesis III (aerobic, light independent)
Organism: an organism or community that the file does not name
3 reactions and 3 genes.

- uroporphyrinogen-III + 4 H+ => coproporphyrinogen III + 4 CO2 in the cytosol. uroporphyrinogen decarboxylase, encoded by CP000802_1_4232.
- coproporphyrinogen III + 2 H+ + dioxygen => protoporphyrinogen IX + 2 CO2 + 2 H2O in the cytosol. coproporphyrinogen III oxidase, encoded by CP000802_1_2562.
- protoporphyrinogen IX + 3 dioxygen => protoporphyrin IX + 3 hydrogen peroxide in the cytosol. protoporphyrin oxidase, flavoprotein, encoded by CP000802_1_4073.